AGORA2 Bacteroides caccae ATCC 43185: Transport, periplasmatic (part 1 of 3)
Organism: Bacteroides caccae ATCC 43185
590 reactions.

- (S)-propane-1,2-diol [extracellular space] <=> (S)-propane-1,2-diol [periplasm]. (S)-propane-1,2-diol diffusion extracellular to periplasm, no gene assigned.
- (S)-propane-1,2-diol [periplasm] <=> (S)-propane-1,2-diol [cytosol]. S-Propane-1,2-diol facilitated transport, periplasmatic, no gene assigned.
- 1-hydroxy S-ibuprofen-glucuronide [extracellular space] <=> 1-hydroxy S-ibuprofen-glucuronide [periplasm]. 1-hydroxy S-ibuprofen-glucuronide diffusion extracellular to periplasm, no gene assigned.
- 1-hydroxy S-ibuprofen [extracellular space] <=> 1-hydroxy S-ibuprofen [periplasm]. 1-hydroxy S-ibuprofen diffusion extracellular to periplasm, no gene assigned.
- 1-OH-midazolam-glucuronide [extracellular space] <=> 1-OH-midazolam-glucuronide [periplasm]. 1-OH-midazolam-glucuronide diffusion extracellular to periplasm, no gene assigned.
- 1-OH-midazolam [extracellular space] <=> 1-OH-midazolam [periplasm]. 1-OH-midazolam diffusion extracellular to periplasm, no gene assigned.
- 2-hydroxy-atorvastatin-acyl-glucuronide [extracellular space] <=> 2-hydroxy-atorvastatin-acyl-glucuronide [periplasm]. 2-hydroxy-atorvastatin-acyl-glucuronide diffusion extracellular to periplasm, no gene assigned.
- 2-hydroxy-atorvastatin-acid / ortho-hydroxy-atorvastatin acid [extracellular space] <=> 2-hydroxy-atorvastatin-acid / ortho-hydroxy-atorvastatin acid [periplasm]. 2-hydroxy-atorvastatin-acid / ortho-hydroxy-atorvastatin acid diffusion extracellular to periplasm, no gene assigned.
- 2-hydroxy-atorvastatin-lactone-glucuronide [extracellular space] <=> 2-hydroxy-atorvastatin-lactone-glucuronide [periplasm]. 2-hydroxy-atorvastatin-lactone-glucuronide diffusion extracellular to periplasm, no gene assigned.
- 2-hydroxy-atorvastatin-lactone / ortho-hydroxy-atorvastatin lactone [extracellular space] <=> 2-hydroxy-atorvastatin-lactone / ortho-hydroxy-atorvastatin lactone [periplasm]. 2-hydroxy-atorvastatin-lactone / ortho-hydroxy-atorvastatin lactone diffusion extracellular to periplasm, no gene assigned.
- 2-hydroxy S-ibuprofen-glucuronide [extracellular space] <=> 2-hydroxy S-ibuprofen-glucuronide [periplasm]. 2-hydroxy S-ibuprofen-glucuronide diffusion extracellular to periplasm, no gene assigned.
- 2-hydroxy-S-ibuprofen [extracellular space] <=> 2-hydroxy-S-ibuprofen [periplasm]. 2-hydroxy-S-ibuprofen diffusion extracellular to periplasm, no gene assigned.
- 2-Hydroxy Carbamazepine Glucuronide [extracellular space] <=> 2-Hydroxy Carbamazepine Glucuronide [periplasm]. 2-Hydroxy Carbamazepine Glucuronide diffusion extracellular to periplasm, no gene assigned.
- 2-Hydroxycarbamazepine [extracellular space] <=> 2-Hydroxycarbamazepine [periplasm]. 2-Hydroxycarbamazepine diffusion extracellular to periplasm, no gene assigned.
- 2-Hydroxymetronidazole Glucuronide [extracellular space] <=> 2-Hydroxymetronidazole Glucuronide [periplasm]. 2-Hydroxymetronidazole Glucuronide diffusion extracellular to periplasm, no gene assigned.
- 2-Hydroxymetronidazole [extracellular space] <=> 2-Hydroxymetronidazole [periplasm]. 2-Hydroxymetronidazole diffusion extracellular to periplasm, no gene assigned.
- 3-hydroxy S-ibuprofen-glucuronide [extracellular space] <=> 3-hydroxy S-ibuprofen-glucuronide [periplasm]. 3-hydroxy S-ibuprofen-glucuronide diffusion extracellular to periplasm, no gene assigned.
- 3-hydroxy S-ibuprofen [extracellular space] <=> 3-hydroxy S-ibuprofen [periplasm]. 3-hydroxy S-ibuprofen diffusion extracellular to periplasm, no gene assigned.
- 3-methoxy-acetaminophen [extracellular space] <=> 3-methoxy-acetaminophen [periplasm]. 3-methoxy-acetaminophen diffusion extracellular to periplasm, no gene assigned.
- 3-Hydroxy Carbamazepine Glucuronide [extracellular space] <=> 3-Hydroxy Carbamazepine Glucuronide [periplasm]. 3-Hydroxy Carbamazepine Glucuronide diffusion extracellular to periplasm, no gene assigned.
- 3-Hydroxycarbamazepine [extracellular space] <=> 3-Hydroxycarbamazepine [periplasm]. 3-Hydroxycarbamazepine diffusion extracellular to periplasm, no gene assigned.
- 3-Hydroxydesloratadine Glucuronide [extracellular space] <=> 3-Hydroxydesloratadine Glucuronide [periplasm]. 3-Hydroxydesloratadine Glucuronide diffusion extracellular to periplasm, no gene assigned.
- 3-Hydroxydesloratadine [extracellular space] <=> 3-Hydroxydesloratadine [periplasm]. 3-Hydroxydesloratadine diffusion extracellular to periplasm, no gene assigned.
- 3-Hydroxy N-Desethylamiodarone Glucuronide (3-Hydroxy_MDEA_Glc) (M15) [extracellular space] <=> 3-Hydroxy N-Desethylamiodarone Glucuronide (3-Hydroxy_MDEA_Glc) (M15) [periplasm]. 3-Hydroxy N-Desethylamiodarone Glucuronide (3-Hydroxy_MDEA_Glc) (M15) diffusion extracellular to periplasm, no gene assigned.
- 3-Hydroxy N-Desethylamiodarone (3-Hydroxy_MDEA) (M8) [extracellular space] <=> 3-Hydroxy N-Desethylamiodarone (3-Hydroxy_MDEA) (M8) [periplasm]. 3-Hydroxy N-Desethylamiodarone (3-Hydroxy_MDEA) (M8) diffusion extracellular to periplasm, no gene assigned.
- 3-Hydroxymorphinan O-Glucuronide [extracellular space] <=> 3-Hydroxymorphinan O-Glucuronide [periplasm]. 3-Hydroxymorphinan O-Glucuronide diffusion extracellular to periplasm, no gene assigned.
- 3-Hydroxymorphinan [extracellular space] <=> 3-Hydroxymorphinan [periplasm]. 3-Hydroxymorphinan diffusion extracellular to periplasm, no gene assigned.
- 4-Aminobutanoate [extracellular space] <=> 4-Aminobutanoate [periplasm]. 4-Aminobutanoate diffusion extracellular to periplasm, no gene assigned.
- 4-Aminobutanoate [periplasm] + H+ [periplasm] <=> 4-Aminobutanoate [cytosol] + H+ [cytosol]. Transport of 4-Aminobutyrate  via Proton Symport, Reversible, periplasmatic, no gene assigned.
- 4-Dehydroxytempol 1-O-Glucuronide [extracellular space] <=> 4-Dehydroxytempol 1-O-Glucuronide [periplasm]. 4-Dehydroxytempol 1-O-Glucuronide diffusion extracellular to periplasm, no gene assigned.
- 4-Dehydroxytempol [extracellular space] <=> 4-Dehydroxytempol [periplasm]. 4-Dehydroxytempol diffusion extracellular to periplasm, no gene assigned.
- 4-OH-midazolam-glucuronide [extracellular space] <=> 4-OH-midazolam-glucuronide [periplasm]. 4-OH-midazolam-glucuronide diffusion extracellular to periplasm, no gene assigned.
- 4-OH-midazolam [extracellular space] <=> 4-OH-midazolam [periplasm]. 4-OH-midazolam diffusion extracellular to periplasm, no gene assigned.
- 4-Hydroxydiclofenac Glucuronide [extracellular space] <=> 4-Hydroxydiclofenac Glucuronide [periplasm]. 4-Hydroxydiclofenac Glucuronide diffusion extracellular to periplasm, no gene assigned.
- 4-Hydroxydiclofenac [extracellular space] <=> 4-Hydroxydiclofenac [periplasm]. 4-Hydroxydiclofenac diffusion extracellular to periplasm, no gene assigned.
- 4-Hydroxybenzyl Ketoprofen Glucuronide [extracellular space] <=> 4-Hydroxybenzyl Ketoprofen Glucuronide [periplasm]. 4-Hydroxybenzyl Ketoprofen Glucuronide diffusion extracellular to periplasm, no gene assigned.
- 4-Hydroxybenzyl Ketoprofen [extracellular space] <=> 4-Hydroxybenzyl Ketoprofen [periplasm]. 4-Hydroxybenzyl Ketoprofen diffusion extracellular to periplasm, no gene assigned.
- 4-Hydroxy Levamisole Glucuronide [extracellular space] <=> 4-Hydroxy Levamisole Glucuronide [periplasm]. 4-Hydroxy Levamisole Glucuronide diffusion extracellular to periplasm, no gene assigned.
- 4-Hydroxy Levamisole (M1) [extracellular space] <=> 4-Hydroxy Levamisole (M1) [periplasm]. 4-Hydroxy Levamisole (M1) diffusion extracellular to periplasm, no gene assigned.
- 4-Hydroxymethamphetamine Glucuronide [extracellular space] <=> 4-Hydroxymethamphetamine Glucuronide [periplasm]. 4-Hydroxymethamphetamine Glucuronide diffusion extracellular to periplasm, no gene assigned.
- 4-Hydroxymethamphetamine [extracellular space] <=> 4-Hydroxymethamphetamine [periplasm]. 4-Hydroxymethamphetamine diffusion extracellular to periplasm, no gene assigned.
- 4-Hydroxypropranolol Glucuronide [extracellular space] <=> 4-Hydroxypropranolol Glucuronide [periplasm]. 4-Hydroxypropranolol Glucuronide diffusion extracellular to periplasm, no gene assigned.
- 4-Hydroxypropanolol [extracellular space] <=> 4-Hydroxypropanolol [periplasm]. 4-Hydroxypropanolol diffusion extracellular to periplasm, no gene assigned.
- 4-Hydroxy Triazolam Glucuronide [extracellular space] <=> 4-Hydroxy Triazolam Glucuronide [periplasm]. 4-Hydroxy Triazolam Glucuronide diffusion extracellular to periplasm, no gene assigned.
- 4-Hydroxytriazolam [extracellular space] <=> 4-Hydroxytriazolam [periplasm]. 4-Hydroxytriazolam diffusion extracellular to periplasm, no gene assigned.
- 4-Hydroxyvoriconazole Glucuronide [extracellular space] <=> 4-Hydroxyvoriconazole Glucuronide [periplasm]. 4-Hydroxyvoriconazole Glucuronide diffusion extracellular to periplasm, no gene assigned.
- 4-Hydroxyvoriconazole [extracellular space] <=> 4-Hydroxyvoriconazole [periplasm]. 4-Hydroxyvoriconazole diffusion extracellular to periplasm, no gene assigned.
- 5-hydroxy-fluvastatin-glucuronide [extracellular space] <=> 5-hydroxy-fluvastatin-glucuronide [periplasm]. 5-hydroxy-fluvastatin-glucuronide diffusion extracellular to periplasm, no gene assigned.
- 5-hydroxy-fluvastatin [extracellular space] <=> 5-hydroxy-fluvastatin [periplasm]. 5-hydroxy-fluvastatin diffusion extracellular to periplasm, no gene assigned.
- 5-Hydroxy-Sulfapyridine-O-Glucuronide [extracellular space] <=> 5-Hydroxy-Sulfapyridine-O-Glucuronide [periplasm]. 5-Hydroxy-Sulfapyridine-O-Glucuronide diffusion extracellular to periplasm, no gene assigned.
- 5-Hydroxy-Sulfapyridine [extracellular space] <=> 5-Hydroxy-Sulfapyridine [periplasm]. 5-Hydroxy-Sulfapyridine diffusion extracellular to periplasm, no gene assigned.
- 6-beta-OH-gliclazide-glucuronide [extracellular space] <=> 6-beta-OH-gliclazide-glucuronide [periplasm]. 6-beta-OH-gliclazide-glucuronide diffusion extracellular to periplasm, no gene assigned.
- 6-beta-OH-gliclazide [extracellular space] <=> 6-beta-OH-gliclazide [periplasm]. 6-beta-OH-gliclazide diffusion extracellular to periplasm, no gene assigned.
- 6-hydroxy-fluvastatin-glucuronide [extracellular space] <=> 6-hydroxy-fluvastatin-glucuronide [periplasm]. 6-hydroxy-fluvastatin-glucuronide diffusion extracellular to periplasm, no gene assigned.
- 6-hydroxy-fluvastatin [extracellular space] <=> 6-hydroxy-fluvastatin [periplasm]. 6-hydroxy-fluvastatin diffusion extracellular to periplasm, no gene assigned.
- 7-Aminoclonazepam [extracellular space] <=> 7-Aminoclonazepam [periplasm]. 7-Aminoclonazepam diffusion extracellular to periplasm, no gene assigned.
- 7-Aminoclonazepam [periplasm] <=> 7-Aminoclonazepam [cytosol]. 7-Aminoclonazepam transport, reversible, hypothetical reaction, periplasmatic, no gene assigned.
- 7-beta-OH-gliclazide-glucuronide [extracellular space] <=> 7-beta-OH-gliclazide-glucuronide [periplasm]. 7-beta-OH-gliclazide-glucuronide diffusion extracellular to periplasm, no gene assigned.
- 7-beta-OH-gliclazide [extracellular space] <=> 7-beta-OH-gliclazide [periplasm]. 7-beta-OH-gliclazide diffusion extracellular to periplasm, no gene assigned.
- 7-hydroxy-Efavirenz Glucuronide [extracellular space] <=> 7-hydroxy-Efavirenz Glucuronide [periplasm]. 7-hydroxy-Efavirenz Glucuronide diffusion extracellular to periplasm, no gene assigned.
- 7-hydroxy-Efavirenz [extracellular space] <=> 7-hydroxy-Efavirenz [periplasm]. 7-hydroxy-Efavirenz diffusion extracellular to periplasm, no gene assigned.
- 8,14-Dihydroxyefavirenz Glucuronide [extracellular space] <=> 8,14-Dihydroxyefavirenz Glucuronide [periplasm]. 8,14-Dihydroxyefavirenz Glucuronide diffusion extracellular to periplasm, no gene assigned.
- 8,14-Dihydroxyefavirenz [extracellular space] <=> 8,14-Dihydroxyefavirenz [periplasm]. 8,14-Dihydroxyefavirenz diffusion extracellular to periplasm, no gene assigned.
- 8-hydroxy-Efavirenz Glucuronide [extracellular space] <=> 8-hydroxy-Efavirenz Glucuronide [periplasm]. 8-hydroxy-Efavirenz Glucuronide diffusion extracellular to periplasm, no gene assigned.
- 8-hydroxy-Efavirenz [extracellular space] <=> 8-hydroxy-Efavirenz [periplasm]. 8-hydroxy-Efavirenz diffusion extracellular to periplasm, no gene assigned.
- Dimer GalNAc-GlcA [extracellular space] <=> Dimer GalNAc-GlcA [periplasm]. Dimer GalNAc-GlcA diffusion extracellular to periplasm, no gene assigned.
- Dimer GalNAc-IdoA2S [extracellular space] <=> Dimer GalNAc-IdoA2S [periplasm]. Dimer GalNAc-IdoA2S diffusion extracellular to periplasm, no gene assigned.
- Dimer GalNAc-IdoA [extracellular space] <=> Dimer GalNAc-IdoA [periplasm]. Dimer GalNAc-IdoA diffusion extracellular to periplasm, no gene assigned.
- N-acetyl-D-galactosamine [extracellular space] <=> N-acetyl-D-galactosamine [periplasm]. N-acetyl-D-galactosamine diffusion extracellular to periplasm, no gene assigned.
- N-acetyl-D-galactosamine [periplasm] + H+ [periplasm] <=> N-acetyl-D-galactosamine [cytosol] + H+ [cytosol]. N-acetylgalactosamine reversible transport via proton symport, periplasmatic, no gene assigned.
- N-acetyl-D-glucosamine [extracellular space] <=> N-acetyl-D-glucosamine [periplasm]. N-acetyl-D-glucosamine diffusion extracellular to periplasm, no gene assigned.
- N-acetyl-D-glucosamine [periplasm] + H+ [periplasm] <=> N-acetyl-D-glucosamine [cytosol] + H+ [cytosol]. acgam[c] transport via proton symport, periplasmatic, no gene assigned.
- Acetaminophen glucuronide [extracellular space] <=> Acetaminophen glucuronide [periplasm]. Acetaminophen glucuronide diffusion extracellular to periplasm, no gene assigned.
- Acetaminophen Glucuronide [extracellular space] <=> Acetaminophen Glucuronide [periplasm]. Acetaminophen Glucuronide diffusion extracellular to periplasm, no gene assigned.
- acetaminophen/ paracetamol [extracellular space] <=> acetaminophen/ paracetamol [periplasm]. acetaminophen/ paracetamol diffusion extracellular to periplasm, no gene assigned.
- N-acetylneuraminate [extracellular space] <=> N-acetylneuraminate [periplasm]. N-acetylneuraminate diffusion extracellular to periplasm, no gene assigned.
- N-acetylneuraminate [periplasm] + ATP [cytosol] + H2O [cytosol] => N-acetylneuraminate [cytosol] + ADP [cytosol] + H+ [cytosol] + phosphate [cytosol]. N-acetylneuraminic acid uptake via ABC transporter, periplasmatic, no gene assigned.
- Acetyl 4-Aminobenzoylglycine Glucuronide [extracellular space] <=> Acetyl 4-Aminobenzoylglycine Glucuronide [periplasm]. Acetyl 4-Aminobenzoylglycine Glucuronide diffusion extracellular to periplasm, no gene assigned.
- Acetyl 4-Aminobenzoylglycine [extracellular space] <=> Acetyl 4-Aminobenzoylglycine [periplasm]. Acetyl 4-Aminobenzoylglycine diffusion extracellular to periplasm, no gene assigned.
- Acetate [extracellular space] <=> Acetate [periplasm]. acetate diffusion extracellular to periplasm, no gene assigned.
- Acetate [periplasm] + H+ [periplasm] <=> Acetate [cytosol] + H+ [cytosol]. Acetate Reversible Transport via Proton Symport, periplasmatic, no gene assigned.
- Adenosine [extracellular space] <=> Adenosine [periplasm]. Adenosine diffusion extracellular to periplasm, no gene assigned.
- Adenosine [periplasm] + H+ [periplasm] <=> Adenosine [cytosol] + H+ [cytosol]. Adenosine Transport Cnt3, periplasmatic, no gene assigned.
- Adenosylcobalamin [extracellular space] <=> Adenosylcobalamin [periplasm]. Adenosylcobalamin diffusion extracellular to periplasm, no gene assigned.
- 4-Hydroxyalprazolam Glucuronide [extracellular space] <=> 4-Hydroxyalprazolam Glucuronide [periplasm]. 4-Hydroxyalprazolam Glucuronide diffusion extracellular to periplasm, no gene assigned.
- 4-Hydroxyalprazolam [extracellular space] <=> 4-Hydroxyalprazolam [periplasm]. 4-Hydroxyalprazolam diffusion extracellular to periplasm, no gene assigned.
- Alpha-Hydroxyalprazolam Glucuronide [extracellular space] <=> Alpha-Hydroxyalprazolam Glucuronide [periplasm]. Alpha-Hydroxyalprazolam Glucuronide diffusion extracellular to periplasm, no gene assigned.
- Alpha-Hydroxyalprazolam [extracellular space] <=> Alpha-Hydroxyalprazolam [periplasm]. Alpha-Hydroxyalprazolam diffusion extracellular to periplasm, no gene assigned.
- Desmethylalfentanil Glucuronide (AM14 Glucuronide) [extracellular space] <=> Desmethylalfentanil Glucuronide (AM14 Glucuronide) [periplasm]. Desmethylalfentanil Glucuronide (AM14 Glucuronide) diffusion extracellular to periplasm, no gene assigned.
- Desmethylalfentanil (AM14) [extracellular space] <=> Desmethylalfentanil (AM14) [periplasm]. Desmethylalfentanil (AM14) diffusion extracellular to periplasm, no gene assigned.
- AM1c (cyclosporine) [extracellular space] <=> AM1c (cyclosporine) [periplasm]. AM1c (cyclosporine) diffusion extracellular to periplasm, no gene assigned.
- AM1c-glucuronide (cyclosporine) [extracellular space] <=> AM1c-glucuronide (cyclosporine) [periplasm]. AM1c-glucuronide (cyclosporine) diffusion extracellular to periplasm, no gene assigned.
- N-(4-Hydroxyphenyl)Propanamide Glucuronide (AM5 Glucuronide) [extracellular space] <=> N-(4-Hydroxyphenyl)Propanamide Glucuronide (AM5 Glucuronide) [periplasm]. N-(4-Hydroxyphenyl)Propanamide Glucuronide (AM5 Glucuronide) diffusion extracellular to periplasm, no gene assigned.
- N-(4-Hydroxyphenyl)Propanamide (AM5) [extracellular space] <=> N-(4-Hydroxyphenyl)Propanamide (AM5) [periplasm]. N-(4-Hydroxyphenyl)Propanamide (AM5) diffusion extracellular to periplasm, no gene assigned.
- Desmethylnoralfentanil Glucuronide (AM6 Glucuronide) [extracellular space] <=> Desmethylnoralfentanil Glucuronide (AM6 Glucuronide) [periplasm]. Desmethylnoralfentanil Glucuronide (AM6 Glucuronide) diffusion extracellular to periplasm, no gene assigned.
- Desmethylnoralfentanil (AM6) [extracellular space] <=> Desmethylnoralfentanil (AM6) [periplasm]. Desmethylnoralfentanil (AM6) diffusion extracellular to periplasm, no gene assigned.
- Carboxylamiodarone Glucuronide (M19) [extracellular space] <=> Carboxylamiodarone Glucuronide (M19) [periplasm]. Carboxylamiodarone Glucuronide (M19) diffusion extracellular to periplasm, no gene assigned.
- Carboxylamiodarone (M12) [extracellular space] <=> Carboxylamiodarone (M12) [periplasm]. Carboxylamiodarone (M12) diffusion extracellular to periplasm, no gene assigned.
- Amiodarone Glucuronide (M16) [extracellular space] <=> Amiodarone Glucuronide (M16) [periplasm]. Amiodarone Glucuronide (M16) diffusion extracellular to periplasm, no gene assigned.
- Amiodarone [extracellular space] <=> Amiodarone [periplasm]. Amiodarone diffusion extracellular to periplasm, no gene assigned.
- Amantadine M6 Glucuronide [extracellular space] <=> Amantadine M6 Glucuronide [periplasm]. Amantadine M6 Glucuronide diffusion extracellular to periplasm, no gene assigned.
- Oxidation Product Of M3 M6 [extracellular space] <=> Oxidation Product Of M3 M6 [periplasm]. Oxidation Product Of M3 M6 diffusion extracellular to periplasm, no gene assigned.
- 4-Aminobenzoylglycine Glucuronide [extracellular space] <=> 4-Aminobenzoylglycine Glucuronide [periplasm]. 4-Aminobenzoylglycine Glucuronide diffusion extracellular to periplasm, no gene assigned.
- 4-Aminobenzoylglycine [extracellular space] <=> 4-Aminobenzoylglycine [periplasm]. 4-Aminobenzoylglycine diffusion extracellular to periplasm, no gene assigned.
- 7-Amino Nitrozepam [extracellular space] <=> 7-Amino Nitrozepam [periplasm]. 7-Amino Nitrozepam diffusion extracellular to periplasm, no gene assigned.
- 7-Amino Nitrozepam [periplasm] <=> 7-Amino Nitrozepam [cytosol]. 7-Amino Nitrozepam transport, reversible, hypothetical reaction, periplasmatic, no gene assigned.
- Larch arabinogalactan [extracellular space] <=> Larch arabinogalactan [periplasm]. Larch arabinogalactan, gal/ara 6:1, small amount of glcur, MW ~ 116000 diffusion extracellular to periplasm, no gene assigned.
- Arabinotriose [extracellular space] <=> Arabinotriose [periplasm]. Arabinotriose diffusion extracellular to periplasm, no gene assigned.
- L-arabinose [extracellular space] <=> L-arabinose [periplasm]. L-arabinose diffusion extracellular to periplasm, no gene assigned.
- L-arabinose [periplasm] + ATP [cytosol] + H2O [cytosol] => ADP [cytosol] + L-arabinose [cytosol] + H+ [cytosol] + phosphate [cytosol]. L-arabinose transport via ABC system, periplasmatic (EC 3.6.3.17), no gene assigned.
- Arsenobetaine [extracellular space] <=> Arsenobetaine [periplasm]. Arsenobetaine diffusion extracellular to periplasm, no gene assigned.
- Arsenobetaine [periplasm] + ATP [cytosol] + H2O [cytosol] => ADP [cytosol] + Arsenobetaine [cytosol] + H+ [cytosol] + phosphate [cytosol]. arsenobetaine transport in via ABC system, periplasmatic, no gene assigned.
- atorvastatin-acid [extracellular space] <=> atorvastatin-acid [periplasm]. atorvastatin-acid diffusion extracellular to periplasm, no gene assigned.
- atorvastatin-acyl-glucuronide / G2 [extracellular space] <=> atorvastatin-acyl-glucuronide / G2 [periplasm]. atorvastatin-acyl-glucuronide / G2 diffusion extracellular to periplasm, no gene assigned.
- atorvastatin-ether-glucuronide -G1 [extracellular space] <=> atorvastatin-ether-glucuronide -G1 [periplasm]. atorvastatin-ether-glucuronide -G1 diffusion extracellular to periplasm, no gene assigned.
- atorvastatin-lactone-ether-glucuronide / G3 [extracellular space] <=> atorvastatin-lactone-ether-glucuronide / G3 [periplasm]. atorvastatin-lactone-ether-glucuronide / G3 diffusion extracellular to periplasm, no gene assigned.
- atorvastatin-lactone [extracellular space] <=> atorvastatin-lactone [periplasm]. atorvastatin-lactone diffusion extracellular to periplasm, no gene assigned.
- Bis-(P-Hydroxy-Phenyl)-Pyridyl-2-Methane Glucuronide [extracellular space] <=> Bis-(P-Hydroxy-Phenyl)-Pyridyl-2-Methane Glucuronide [periplasm]. Bis-(P-Hydroxy-Phenyl)-Pyridyl-2-Methane Glucuronide diffusion extracellular to periplasm, no gene assigned.
- (Bis-(P-Hydroxyphenyl)-Pyridyl-2-Methane [extracellular space] <=> (Bis-(P-Hydroxyphenyl)-Pyridyl-2-Methane [periplasm]. (Bis-(P-Hydroxyphenyl)-Pyridyl-2-Methane diffusion extracellular to periplasm, no gene assigned.
- BILR 355 [extracellular space] <=> BILR 355 [periplasm]. BILR 355 diffusion extracellular to periplasm, no gene assigned.
- BILR M10 [extracellular space] <=> BILR M10 [periplasm]. BILR M10 diffusion extracellular to periplasm, no gene assigned.
- BILR M12 [extracellular space] <=> BILR M12 [periplasm]. BILR M12 diffusion extracellular to periplasm, no gene assigned.
- BILR M14 [extracellular space] <=> BILR M14 [periplasm]. BILR M14 diffusion extracellular to periplasm, no gene assigned.
- BILR M15 [extracellular space] <=> BILR M15 [periplasm]. BILR M15 diffusion extracellular to periplasm, no gene assigned.
- BILR M16 [extracellular space] <=> BILR M16 [periplasm]. BILR M16 diffusion extracellular to periplasm, no gene assigned.
- BILR M7 [extracellular space] <=> BILR M7 [periplasm]. BILR M7 diffusion extracellular to periplasm, no gene assigned.
- Brivudine [extracellular space] <=> Brivudine [periplasm]. Brivudine diffusion extracellular to periplasm, no gene assigned.
- Brivudine [periplasm] + H+ [periplasm] => Brivudine [cytosol] + H+ [cytosol]. Brivudine transport in via proton symport, periplasmatic, no gene assigned.
- Bosentan Glucuronide [extracellular space] <=> Bosentan Glucuronide [periplasm]. Bosentan Glucuronide diffusion extracellular to periplasm, no gene assigned.
- Bosentan [extracellular space] <=> Bosentan [periplasm]. Bosentan diffusion extracellular to periplasm, no gene assigned.
- (E)-5-(2-Bromovinyl)Uracil [cytosol] => (E)-5-(2-Bromovinyl)Uracil [periplasm]. (E)-5-(2-Bromovinyl)Uracil export, periplasmatic, no gene assigned.
- (E)-5-(2-Bromovinyl)Uracil [extracellular space] <=> (E)-5-(2-Bromovinyl)Uracil [periplasm]. (E)-5-(2-Bromovinyl)Uracil diffusion extracellular to periplasm, no gene assigned.
- Benzoic Acid Glucuronide [extracellular space] <=> Benzoic Acid Glucuronide [periplasm]. Benzoic Acid Glucuronide diffusion extracellular to periplasm, no gene assigned.
- benzoate [extracellular space] <=> benzoate [periplasm]. benzoate diffusion extracellular to periplasm, no gene assigned.
- calcium(2+) [extracellular space] <=> calcium(2+) [periplasm]. calcium(2+) diffusion extracellular to periplasm (EC 3.6.3.8), no gene assigned.
- ATP [cytosol] + calcium(2+) [periplasm] + H2O [cytosol] => ADP [cytosol] + calcium(2+) [cytosol] + H+ [cytosol] + phosphate [cytosol]. calcium transport via ABC system, periplasmatic (EC 3.6.3, 3.6.3.8), no gene assigned.
- S-carboxy ibuprofen glucuronide [extracellular space] <=> S-carboxy ibuprofen glucuronide [periplasm]. S-carboxy ibuprofen glucuronide diffusion extracellular to periplasm, no gene assigned.
- S-carboxy ibuprofen [extracellular space] <=> S-carboxy ibuprofen [periplasm]. S-carboxy ibuprofen diffusion extracellular to periplasm, no gene assigned.
- Cob(I)alamin [extracellular space] <=> Cob(I)alamin [periplasm]. Cob(I)alamin diffusion extracellular to periplasm, no gene assigned.
- ATP [cytosol] + Cob(I)alamin [periplasm] + H2O [cytosol] => ADP [cytosol] + Cob(I)alamin [cytosol] + H+ [cytosol] + phosphate [cytosol]. Cob(1)alamin transport via ABC system, periplasmatic (EC 3.6.3.33), no gene assigned.
- Cob(II)alamin [extracellular space] <=> Cob(II)alamin [periplasm]. Cob(II)alamin diffusion extracellular to periplasm, no gene assigned.
- ATP [cytosol] + Cob(II)alamin [periplasm] + H2O [cytosol] => ADP [cytosol] + Cob(II)alamin [cytosol] + H+ [cytosol] + phosphate [cytosol]. Cob(II)alamin transport via ABC system, periplasmatic, no gene assigned.
- Carbamazepine Glucuronide [extracellular space] <=> Carbamazepine Glucuronide [periplasm]. Carbamazepine Glucuronide diffusion extracellular to periplasm, no gene assigned.
- Carbamazepine [extracellular space] <=> Carbamazepine [periplasm]. Carbamazepine diffusion extracellular to periplasm, no gene assigned.
- ATP [cytosol] + Cadmium [cytosol] + H2O [cytosol] => ADP [cytosol] + Cadmium [periplasm] + H+ [cytosol] + phosphate [cytosol]. cadmium transport out via ABC system, periplasmatic, no gene assigned.
- Cadmium [extracellular space] <=> Cadmium [periplasm]. Cadmium diffusion extracellular to periplasm, no gene assigned.
- CD6168 Glucuronide [extracellular space] <=> CD6168 Glucuronide [periplasm]. CD6168 Glucuronide diffusion extracellular to periplasm, no gene assigned.
- CD6168 [extracellular space] <=> CD6168 [periplasm]. CD6168 diffusion extracellular to periplasm, no gene assigned.
- cellobiose [extracellular space] <=> cellobiose [periplasm]. cellobiose diffusion extracellular to periplasm, no gene assigned.
- ATP [cytosol] + cellobiose [periplasm] + H2O [cytosol] => ADP [cytosol] + cellobiose [cytosol] + H+ [cytosol] + phosphate [cytosol]. Cellobiose transport via ATP transporter, periplasmatic, no gene assigned.
- Chloramphenicol 3-Glucuronide [extracellular space] <=> Chloramphenicol 3-Glucuronide [periplasm]. Chloramphenicol 3-Glucuronide diffusion extracellular to periplasm, no gene assigned.
- Chloramphenicol [extracellular space] <=> Chloramphenicol [periplasm]. Chloramphenicol diffusion extracellular to periplasm, no gene assigned.
- Chloramphenicol [periplasm] <=> Chloramphenicol [cytosol]. Chloramphenicol transport, reversible, hypothetical reaction, periplasmatic, no gene assigned.
- Carboxycelecoxib Glucuronide [extracellular space] <=> Carboxycelecoxib Glucuronide [periplasm]. Carboxycelecoxib Glucuronide diffusion extracellular to periplasm, no gene assigned.
- Carboxycelecoxib [extracellular space] <=> Carboxycelecoxib [periplasm]. Carboxycelecoxib diffusion extracellular to periplasm, no gene assigned.
- Celecoxib Glucuronide [extracellular space] <=> Celecoxib Glucuronide [periplasm]. Celecoxib Glucuronide diffusion extracellular to periplasm, no gene assigned.
- Celecoxib [extracellular space] <=> Celecoxib [periplasm]. Celecoxib diffusion extracellular to periplasm, no gene assigned.
- Clopidogrel Carboxylic Acid [extracellular space] <=> Clopidogrel Carboxylic Acid [periplasm]. Clopidogrel Carboxylic Acid diffusion extracellular to periplasm, no gene assigned.
- Clopidogrel Acyl-Beta-D-Glucuronide [extracellular space] <=> Clopidogrel Acyl-Beta-D-Glucuronide [periplasm]. Clopidogrel Acyl-Beta-D-Glucuronide diffusion extracellular to periplasm, no gene assigned.
- Chloride [extracellular space] <=> Chloride [periplasm]. Chloride diffusion extracellular to periplasm, no gene assigned.
- Chloride [periplasm] <=> Chloride [cytosol]. Major Facilitator(MFS) TCDB:2.A.1.14.6, periplasmatic, no gene assigned.
- CO2 [extracellular space] <=> CO2 [periplasm]. carbon dioxide diffusion extracellular to periplasm, no gene assigned.
- CO2 [periplasm] <=> CO2 [cytosol]. CO2 Transporter via Diffusion, periplasmatic, no gene assigned.
- Co2+ [extracellular space] <=> Co2+ [periplasm]. Co2+ diffusion extracellular to periplasm, no gene assigned.
- Co2+ [cytosol] <=> Co2+ [periplasm]. cobalt transport in/out via permease (no H+), periplasmatic, no gene assigned.
- Core 2 [extracellular space] <=> Core 2 [periplasm]. Core 2 diffusion extracellular to periplasm, no gene assigned.
- Core 3 [extracellular space] <=> Core 3 [periplasm]. Core 3 diffusion extracellular to periplasm, no gene assigned.
- Core 4 [extracellular space] <=> Core 4 [periplasm]. Core 4 diffusion extracellular to periplasm, no gene assigned.
- Core 5 [extracellular space] <=> Core 5 [periplasm]. Core 5 diffusion extracellular to periplasm, no gene assigned.
- Core 6 [extracellular space] <=> Core 6 [periplasm]. Core 6 diffusion extracellular to periplasm, no gene assigned.
- Core 7 [extracellular space] <=> Core 7 [periplasm]. Core 7 diffusion extracellular to periplasm, no gene assigned.
- Core 8 [extracellular space] <=> Core 8 [periplasm]. Core 8 diffusion extracellular to periplasm, no gene assigned.
- chromate [cytosol] + H+ [periplasm] <=> chromate [periplasm] + H+ [cytosol]. chromate transport out via proton antiport, periplasmatic, no gene assigned.
- chromate [extracellular space] <=> chromate [periplasm]. chromate diffusion extracellular to periplasm, no gene assigned.
- cerivastatin-M1 [extracellular space] <=> cerivastatin-M1 [periplasm]. cerivastatin-M1 diffusion extracellular to periplasm, no gene assigned.
- cerivastatin-M23 [extracellular space] <=> cerivastatin-M23 [periplasm]. cerivastatin-M23 diffusion extracellular to periplasm, no gene assigned.
- Not degradable product CSABCPASE_A/B, Gal4S-Gal-Xyl-L-Ser-protein [extracellular space] <=> Not degradable product CSABCPASE_A/B, Gal4S-Gal-Xyl-L-Ser-protein [periplasm]. Not degradable product CSABCPASE_A/B, Gal4S-Gal-Xyl-L-Ser-protein diffusion extracellular to periplasm, no gene assigned.
- Dimer GalNAc4S-GlcA [extracellular space] <=> Dimer GalNAc4S-GlcA [periplasm]. Dimer GalNAc4S-GlcA diffusion extracellular to periplasm, no gene assigned.
- chondroitin sulfate A (GalNAc4S-GlcA) proteoglycan [extracellular space] <=> chondroitin sulfate A (GalNAc4S-GlcA) proteoglycan [periplasm]. chondroitin sulfate A (GalNAc4S-GlcA) proteoglycan diffusion extracellular to periplasm, no gene assigned.
- Dimer GalNAc4S-IdoA2S [extracellular space] <=> Dimer GalNAc4S-IdoA2S [periplasm]. Dimer GalNAc4S-IdoA2S diffusion extracellular to periplasm, no gene assigned.
- chondroitin sulfate B / dermatan sulfate (IdoA2S-GalNAc4S) proteoglycan [extracellular space] <=> chondroitin sulfate B / dermatan sulfate (IdoA2S-GalNAc4S) proteoglycan [periplasm]. chondroitin sulfate B / dermatan sulfate (IdoA2S-GalNAc4S) proteoglycan diffusion extracellular to periplasm, no gene assigned.
- Dimer GalNAc6S-GlcA [extracellular space] <=> Dimer GalNAc6S-GlcA [periplasm]. Dimer GalNAc6S-GlcA diffusion extracellular to periplasm, no gene assigned.
- Not degradable product CSABCPASE_C, Gal6S-Gal-Xyl-L-Ser-protein [extracellular space] <=> Not degradable product CSABCPASE_C, Gal6S-Gal-Xyl-L-Ser-protein [periplasm]. Not degradable product CSABCPASE_C, Gal6S-Gal-Xyl-L-Ser-protein diffusion extracellular to periplasm, no gene assigned.
- chondroitin sulfate C (GalNAc6S-GlcA) proteoglycan [extracellular space] <=> chondroitin sulfate C (GalNAc6S-GlcA) proteoglycan [periplasm]. chondroitin sulfate C (GalNAc6S-GlcA) proteoglycan diffusion extracellular to periplasm, no gene assigned.
- crotonobetaine [extracellular space] <=> crotonobetaine [periplasm]. crotonobetaine diffusion extracellular to periplasm, no gene assigned.
- ATP [cytosol] + crotonobetaine [periplasm] + H2O [cytosol] => ADP [cytosol] + crotonobetaine [cytosol] + H+ [cytosol] + phosphate [cytosol]. Crotono-betaine ABC transport, periplasmatic, no gene assigned.
- Cu2+ [extracellular space] <=> Cu2+ [periplasm]. Cu2+ diffusion extracellular to periplasm, no gene assigned.
- ATP [cytosol] + Cu2+ [periplasm] + H2O [cytosol] => ADP [cytosol] + Cu2+ [cytosol] + H+ [cytosol] + phosphate [cytosol]. Copper transport via ABC system, periplasmatic, no gene assigned.
- ATP [cytosol] + Cu2+ [cytosol] + H2O [cytosol] => ADP [cytosol] + Cu2+ [periplasm] + H+ [cytosol] + phosphate [cytosol]. Copper export via ATPase, periplasmatic, no gene assigned.
- cerivastatin-M1-glucuronide [extracellular space] <=> cerivastatin-M1-glucuronide [periplasm]. cerivastatin-M1-glucuronide diffusion extracellular to periplasm, no gene assigned.
- cerivastatin-M23-glucuronide [extracellular space] <=> cerivastatin-M23-glucuronide [periplasm]. cerivastatin-M23-glucuronide diffusion extracellular to periplasm, no gene assigned.
- Cytidine [extracellular space] <=> Cytidine [periplasm]. Cytidine diffusion extracellular to periplasm, no gene assigned.